blankName (saracardoso/Metabolic_Models): Carnitine shuttle (endoplasmic reticular)
Organism: Homo sapiens
131 reactions and 7 genes.

1. MAR02780, EC 2.3.1.7
   CoA + O-acetylcarnitine ⇌ acetyl-CoA + L-carnitine  (endoplasmic reticulum)
   Genes: CRAT
   Evidence: PMID 14598172, 2351134, 6361812, 8132483

2. MAR02778
   L-carnitine [cytosol] + O-acetylcarnitine [endoplasmic reticulum] ⇌ L-carnitine [endoplasmic reticulum] + O-acetylcarnitine [cytosol]
   Genes: SLC22A5
   Evidence: PMID 14598172, 18406340, 6361812, 8132483, 1735445, 1988962, 2351134, 2355017, 7892212

3. MAR02783
   L-carnitine [cytosol] + malonyl-carnitin [endoplasmic reticulum] ⇌ L-carnitine [endoplasmic reticulum] + malonyl-carnitin [cytosol]
   Genes: SLC25A20 or SLC25A29
   Evidence: PMID 14598172, 18406340, 6361812, 8132483, 1735445, 1988962, 2351134, 2355017, 7892212

4. MAR02785, EC 2.3.1.7
   CoA + malonyl-carnitin ⇌ L-carnitine + malonyl-CoA  (endoplasmic reticulum)
   Genes: CRAT
   Evidence: PMID 1735445, 1988962, 2355017, 6361812, 7892212

5. MAR02787
   dodecanoylcarnitine [endoplasmic reticulum] + L-carnitine [cytosol] ⇌ dodecanoylcarnitine [cytosol] + L-carnitine [endoplasmic reticulum]
   Genes: SLC22A5

6. MAR02788, EC 2.3.1.7
   CoA + dodecanoylcarnitine ⇌ lauroyl-CoA + L-carnitine  (endoplasmic reticulum)
   Genes: CRAT

7. MAR02789
   L-carnitine [cytosol] + tridecanoylcarnitine [endoplasmic reticulum] ⇌ L-carnitine [endoplasmic reticulum] + tridecanoylcarnitine [cytosol]
   Genes: SLC22A5

8. MAR02790, EC 2.3.1.7
   CoA + tridecanoylcarnitine ⇌ L-carnitine + tridecanoyl-CoA  (endoplasmic reticulum)
   Genes: CRAT

9. MAR02791
   L-carnitine [cytosol] + tetradecanoylcarnitine [endoplasmic reticulum] ⇌ L-carnitine [endoplasmic reticulum] + tetradecanoylcarnitine [cytosol]
   Genes: SLC22A5

10. MAR02792, EC 2.3.1.7
   CoA + tetradecanoylcarnitine ⇌ L-carnitine + myristoyl-CoA  (endoplasmic reticulum)
   Genes: CRAT

11. MAR02793
   L-carnitine [cytosol] + tetradecenoylcarnitine(5) [endoplasmic reticulum] ⇌ L-carnitine [endoplasmic reticulum] + tetradecenoylcarnitine(5) [cytosol]
   Genes: SLC22A5

12. MAR02794, EC 2.3.1.7
   (9E)-tetradecenoyl-CoA + L-carnitine ⇌ CoA + tetradecenoylcarnitine(5)  (endoplasmic reticulum)
   Genes: CRAT

13. MAR02795
   L-carnitine [cytosol] + tetradecenoylcarnitine(7) [endoplasmic reticulum] ⇌ L-carnitine [endoplasmic reticulum] + tetradecenoylcarnitine(7) [cytosol]
   Genes: SLC22A5

14. MAR02796, EC 2.3.1.7
   (7Z)-tetradecenoyl-CoA + L-carnitine ⇌ CoA + tetradecenoylcarnitine(7)  (endoplasmic reticulum)
   Genes: CRAT

15. MAR02797
   L-carnitine [cytosol] + tetradecenoylcarnitine(9) [endoplasmic reticulum] ⇌ L-carnitine [endoplasmic reticulum] + tetradecenoylcarnitine(9) [cytosol]
   Genes: SLC22A5

16. MAR02798, EC 2.3.1.7
   5-tetradecenoyl-CoA + L-carnitine ⇌ CoA + tetradecenoylcarnitine(9)  (endoplasmic reticulum)
   Genes: CRAT

17. MAR02799
   L-carnitine [cytosol] + pentadecanoylcarnitine [endoplasmic reticulum] ⇌ L-carnitine [endoplasmic reticulum] + pentadecanoylcarnitine [cytosol]
   Genes: SLC22A5

18. MAR02800, EC 2.3.1.7
   CoA + pentadecanoylcarnitine ⇌ L-carnitine + pentadecanoyl-CoA  (endoplasmic reticulum)
   Genes: CRAT

19. MAR02801
   L-carnitine [cytosol] + L-palmitoylcarnitine [endoplasmic reticulum] ⇌ L-carnitine [endoplasmic reticulum] + L-palmitoylcarnitine [cytosol]
   Genes: SLC22A5
   Evidence: PMID 14598172, 18406340, 6361812, 8132483, 1735445, 1988962, 2351134, 2355017, 7892212, 9399886

20. MAR02803, EC 2.3.1.7
   CoA + L-palmitoylcarnitine ⇌ L-carnitine + palmitoyl-CoA  (endoplasmic reticulum)
   Genes: CRAT
   Evidence: PMID 1735445, 1988962, 2355017, 6361812, 7892212, 7711730

21. MAR02805
   hexadecenoylcarnitine(9) [endoplasmic reticulum] + L-carnitine [cytosol] ⇌ hexadecenoylcarnitine(9) [cytosol] + L-carnitine [endoplasmic reticulum]
   Genes: SLC22A5

22. MAR02806, EC 2.3.1.7
   7-hexadecenoyl-CoA + L-carnitine ⇌ CoA + hexadecenoylcarnitine(9)  (endoplasmic reticulum)
   Genes: CRAT

23. MAR02807
   L-carnitine [cytosol] + palmitoleoyl-carnitine [endoplasmic reticulum] ⇌ L-carnitine [endoplasmic reticulum] + palmitoleoyl-carnitine [cytosol]
   Genes: SLC22A5
   Evidence: PMID 14598172, 18406340, 6361812, 8132483, 1735445, 1988962, 2351134, 2355017, 7892212

24. MAR02809, EC 2.3.1.7
   CoA + palmitoleoyl-carnitine ⇌ L-carnitine + palmitoleoyl-CoA  (endoplasmic reticulum)
   Genes: CRAT
   Evidence: PMID 1735445, 1988962, 2355017, 6361812, 7892212

25. MAR02811
   heptadecanoylcarnitine [endoplasmic reticulum] + L-carnitine [cytosol] ⇌ heptadecanoylcarnitine [cytosol] + L-carnitine [endoplasmic reticulum]
   Genes: SLC22A5

26. MAR02812, EC 2.3.1.7
   CoA + heptadecanoylcarnitine ⇌ heptadecanoyl-CoA + L-carnitine  (endoplasmic reticulum)
   Genes: CRAT

27. MAR02813
   heptadecenoylcarnitine(7) [endoplasmic reticulum] + L-carnitine [cytosol] ⇌ heptadecenoylcarnitine(7) [cytosol] + L-carnitine [endoplasmic reticulum]
   Genes: SLC22A5

28. MAR02814, EC 2.3.1.7
   (10Z)-heptadecenoyl-CoA + L-carnitine ⇌ CoA + heptadecenoylcarnitine(7)  (endoplasmic reticulum)
   Genes: CRAT

29. MAR02815
   heptadecenoylcarnitine(8) [endoplasmic reticulum] + L-carnitine [cytosol] ⇌ heptadecenoylcarnitine(8) [cytosol] + L-carnitine [endoplasmic reticulum]
   Genes: SLC22A5

30. MAR02816, EC 2.3.1.7
   9-heptadecenoyl-CoA + L-carnitine ⇌ CoA + heptadecenoylcarnitine(8)  (endoplasmic reticulum)
   Genes: CRAT

31. MAR02817
   L-carnitine [cytosol] + stearoylcarnitine [endoplasmic reticulum] ⇌ L-carnitine [endoplasmic reticulum] + stearoylcarnitine [cytosol]
   Genes: SLC22A5

32. MAR02819, EC 2.3.1.7
   CoA + stearoylcarnitine ⇌ L-carnitine + stearoyl-CoA  (endoplasmic reticulum)
   Genes: CRAT

33. MAR02821
   L-carnitine [cytosol] + octadecenoylcarnitine(5) [endoplasmic reticulum] ⇌ L-carnitine [endoplasmic reticulum] + octadecenoylcarnitine(5) [cytosol]
   Genes: SLC22A5

34. MAR02822, EC 2.3.1.7
   (13Z)-octadecenoyl-CoA + L-carnitine ⇌ CoA + octadecenoylcarnitine(5)  (endoplasmic reticulum)
   Genes: CRAT

35. MAR02823
   L-carnitine [cytosol] + octadecenoylcarnitine(7) [endoplasmic reticulum] ⇌ L-carnitine [endoplasmic reticulum] + octadecenoylcarnitine(7) [cytosol]
   Genes: SLC22A5

36. MAR02824, EC 2.3.1.7
   CoA + octadecenoylcarnitine(7) ⇌ cis-vaccenoyl-CoA + L-carnitine  (endoplasmic reticulum)
   Genes: CRAT

37. MAR02825
   L-carnitine [endoplasmic reticulum] + L-oleoylcarnitine [cytosol] → L-carnitine [cytosol] + L-oleoylcarnitine [endoplasmic reticulum]
   Genes: SLC22A5
   Evidence: PMID 14598172, 18406340, 6361812, 8132483, 1735445, 1988962, 2351134, 2355017, 7892212

38. MAR02831
   L-carnitine [cytosol] + octadecenoylcarnitine(11) [endoplasmic reticulum] ⇌ L-carnitine [endoplasmic reticulum] + octadecenoylcarnitine(11) [cytosol]
   Genes: SLC22A5

39. MAR02827, EC 2.3.1.7
   CoA + L-oleoylcarnitine ⇌ L-carnitine + oleoyl-CoA  (endoplasmic reticulum)
   Genes: CRAT
   Evidence: PMID 1735445, 1988962, 2355017, 6361812, 7892212

40. MAR02829
   (9E)-octadecenoylcarnitine [cytosol] + L-carnitine [endoplasmic reticulum] → (9E)-octadecenoylcarnitine [endoplasmic reticulum] + L-carnitine [cytosol]
   Genes: SLC22A5

41. MAR02830, EC 2.3.1.7
   (9E)-octadecenoylcarnitine + CoA → (9E)-octadecenoyl-CoA + L-carnitine  (endoplasmic reticulum)
   Genes: CRAT

42. MAR02832, EC 2.3.1.7
   (7Z)-octadecenoyl-CoA + L-carnitine ⇌ CoA + octadecenoylcarnitine(11)  (endoplasmic reticulum)
   Genes: CRAT

43. MAR02833
   (6Z,9Z)-octadecadienoylcarnitine [cytosol] + L-carnitine [endoplasmic reticulum] → (6Z,9Z)-octadecadienoylcarnitine [endoplasmic reticulum] + L-carnitine [cytosol]
   Genes: SLC22A5

44. MAR02834, EC 2.3.1.7
   (6Z,9Z)-octadecadienoylcarnitine + CoA → (6Z,9Z)-octadecadienoyl-CoA + L-carnitine  (endoplasmic reticulum)
   Genes: CRAT

45. MAR02835
   L-carnitine [cytosol] + nonadecanoylcarnitine [endoplasmic reticulum] ⇌ L-carnitine [endoplasmic reticulum] + nonadecanoylcarnitine [cytosol]
   Genes: SLC22A5

46. MAR02836, EC 2.3.1.7
   CoA + nonadecanoylcarnitine ⇌ L-carnitine + nonadecanoyl-CoA  (endoplasmic reticulum)
   Genes: CRAT

47. MAR02837
   eicosanoylcarnitine [endoplasmic reticulum] + L-carnitine [cytosol] ⇌ eicosanoylcarnitine [cytosol] + L-carnitine [endoplasmic reticulum]
   Genes: SLC22A5

48. MAR02838, EC 2.3.1.7
   CoA + eicosanoylcarnitine ⇌ eicosanoyl-CoA + L-carnitine  (endoplasmic reticulum)
   Genes: CRAT

49. MAR02839
   eicosenoylcarnitine(9) [endoplasmic reticulum] + L-carnitine [cytosol] ⇌ eicosenoylcarnitine(9) [cytosol] + L-carnitine [endoplasmic reticulum]
   Genes: SLC22A5

50. MAR02840, EC 2.3.1.7
   (11Z)-eicosenoyl-CoA + L-carnitine ⇌ CoA + eicosenoylcarnitine(9)  (endoplasmic reticulum)
   Genes: CRAT

51. MAR02841
   eicosenoylcarnitine(11) [endoplasmic reticulum] + L-carnitine [cytosol] ⇌ eicosenoylcarnitine(11) [cytosol] + L-carnitine [endoplasmic reticulum]
   Genes: SLC22A5

52. MAR02842, EC 2.3.1.7
   9-eicosenoyl-CoA + L-carnitine ⇌ CoA + eicosenoylcarnitine(11)  (endoplasmic reticulum)
   Genes: CRAT

53. MAR02843
   eicosenoylcarnitine(7) [endoplasmic reticulum] + L-carnitine [cytosol] ⇌ eicosenoylcarnitine(7) [cytosol] + L-carnitine [endoplasmic reticulum]
   Genes: SLC22A5

54. MAR02844, EC 2.3.1.7
   (13Z)-eicosenoyl-CoA + L-carnitine ⇌ CoA + eicosenoylcarnitine(7)  (endoplasmic reticulum)
   Genes: CRAT

55. MAR02845
   (8Z,11Z)-eicosadienoylcarnitine [cytosol] + L-carnitine [endoplasmic reticulum] ⇌ (8Z,11Z)-eicosadienoylcarnitine [endoplasmic reticulum] + L-carnitine [cytosol]
   Genes: SLC22A5

56. MAR02846, EC 2.3.1.7
   (8Z,11Z)-eicosadienoyl-CoA + L-carnitine ⇌ (8Z,11Z)-eicosadienoylcarnitine + CoA  (endoplasmic reticulum)
   Genes: CRAT

57. MAR02847
   (5Z,8Z,11Z)-eicosatrienoylcarnitine [cytosol] + L-carnitine [endoplasmic reticulum] ⇌ (5Z,8Z,11Z)-eicosatrienoylcarnitine [endoplasmic reticulum] + L-carnitine [cytosol]
   Genes: SLC22A5

58. MAR02848, EC 2.3.1.7
   (5Z,8Z,11Z)-eicosatrienoyl-CoA + L-carnitine ⇌ (5Z,8Z,11Z)-eicosatrienoylcarnitine + CoA  (endoplasmic reticulum)
   Genes: CRAT

59. MAR02849
   heneicosanoylcarnitine [endoplasmic reticulum] + L-carnitine [cytosol] ⇌ heneicosanoylcarnitine [cytosol] + L-carnitine [endoplasmic reticulum]
   Genes: SLC22A5

60. MAR02850, EC 2.3.1.7
   CoA + heneicosanoylcarnitine ⇌ heneicosanoyl-CoA + L-carnitine  (endoplasmic reticulum)
   Genes: CRAT

61. MAR02851
   docosanoylcarnitine [endoplasmic reticulum] + L-carnitine [cytosol] ⇌ docosanoylcarnitine [cytosol] + L-carnitine [endoplasmic reticulum]
   Genes: SLC22A5

62. MAR02852, EC 2.3.1.7
   CoA + docosanoylcarnitine ⇌ docosanoyl-CoA + L-carnitine  (endoplasmic reticulum)
   Genes: CRAT

63. MAR02853
   docosenoylcarnitine [endoplasmic reticulum] + L-carnitine [cytosol] ⇌ docosenoylcarnitine [cytosol] + L-carnitine [endoplasmic reticulum]
   Genes: SLC22A5

64. MAR02854, EC 2.3.1.7
   (13Z)-docosenoyl-CoA + L-carnitine ⇌ CoA + docosenoylcarnitine  (endoplasmic reticulum)
   Genes: CRAT

65. MAR02855
   docosenoylcarnitine(11) [endoplasmic reticulum] + L-carnitine [cytosol] ⇌ docosenoylcarnitine(11) [cytosol] + L-carnitine [endoplasmic reticulum]
   Genes: SLC22A5

66. MAR02856, EC 2.3.1.7
   (11Z)-docosenoyl-CoA + L-carnitine ⇌ CoA + docosenoylcarnitine(11)  (endoplasmic reticulum)
   Genes: CRAT

67. MAR02857
   L-carnitine [cytosol] + octadecatrienoylcarnitine [endoplasmic reticulum] ⇌ L-carnitine [endoplasmic reticulum] + octadecatrienoylcarnitine [cytosol]
   Genes: SLC22A5

68. MAR02859, EC 2.3.1.7
   CoA + octadecatrienoylcarnitine ⇌ L-carnitine + linolenoyl-CoA  (endoplasmic reticulum)
   Genes: CRAT

69. MAR02861
   (6Z,9Z,12Z,15Z)-octadecatetraenoylcarnitine [cytosol] + L-carnitine [endoplasmic reticulum] ⇌ (6Z,9Z,12Z,15Z)-octadecatetraenoylcarnitine [endoplasmic reticulum] + L-carnitine [cytosol]
   Genes: SLC22A5

70. MAR02862, EC 2.3.1.7
   (6Z,9Z,12Z,15Z)-octadecatetraenoyl-CoA + L-carnitine ⇌ (6Z,9Z,12Z,15Z)-octadecatetraenoylcarnitine + CoA  (endoplasmic reticulum)
   Genes: CRAT

71. MAR02863
   (8Z,11Z,14Z,17Z)-eicosatetraenoylcarnitine [cytosol] + L-carnitine [endoplasmic reticulum] ⇌ (8Z,11Z,14Z,17Z)-eicosatetraenoylcarnitine [endoplasmic reticulum] + L-carnitine [cytosol]
   Genes: SLC22A5

72. MAR02864, EC 2.3.1.7
   (8Z,11Z,14Z,17Z)-eicosatetraenoyl-CoA + L-carnitine ⇌ (8Z,11Z,14Z,17Z)-eicosatetraenoylcarnitine + CoA  (endoplasmic reticulum)
   Genes: CRAT

73. MAR02865
   (5Z,8Z,11Z,14Z,17Z)-eicosapentaenoylcarnitine [cytosol] + L-carnitine [endoplasmic reticulum] ⇌ (5Z,8Z,11Z,14Z,17Z)-eicosapentaenoylcarnitine [endoplasmic reticulum] + L-carnitine [cytosol]
   Genes: SLC22A5

74. MAR02866, EC 2.3.1.7
   (5Z,8Z,11Z,14Z,17Z)-eicosapentaenoyl-CoA + L-carnitine ⇌ (5Z,8Z,11Z,14Z,17Z)-eicosapentaenoylcarnitine + CoA  (endoplasmic reticulum)
   Genes: CRAT

75. MAR02867
   (7Z,10Z,13Z,16Z,19Z)-docosapentaenoylcarnitine [cytosol] + L-carnitine [endoplasmic reticulum] ⇌ (7Z,10Z,13Z,16Z,19Z)-docosapentaenoylcarnitine [endoplasmic reticulum] + L-carnitine [cytosol]
   Genes: SLC22A5

76. MAR02868, EC 2.3.1.7
   (7Z,10Z,13Z,16Z,19Z)-docosapentaenoyl-CoA + L-carnitine ⇌ (7Z,10Z,13Z,16Z,19Z)-docosapentaenoylcarnitine + CoA  (endoplasmic reticulum)
   Genes: CRAT

77. MAR02869
   docosahexaenoylcarnitine [endoplasmic reticulum] + L-carnitine [cytosol] ⇌ docosahexaenoylcarnitine [cytosol] + L-carnitine [endoplasmic reticulum]
   Genes: SLC22A5

78. MAR02870, EC 2.3.1.7
   (4Z,7Z,10Z,13Z,16Z,19Z)-docosahexaenoyl-CoA + L-carnitine ⇌ CoA + docosahexaenoylcarnitine  (endoplasmic reticulum)
   Genes: CRAT

79. MAR02871
   (11Z,14Z,17Z)-eicosatrienoylcarnitine [cytosol] + L-carnitine [endoplasmic reticulum] ⇌ (11Z,14Z,17Z)-eicosatrienoylcarnitine [endoplasmic reticulum] + L-carnitine [cytosol]
   Genes: SLC22A5

80. MAR02872, EC 2.3.1.7
   (11Z,14Z,17Z)-eicosatrienoyl-CoA + L-carnitine ⇌ (11Z,14Z,17Z)-eicosatrienoylcarnitine + CoA  (endoplasmic reticulum)
   Genes: CRAT

81. MAR02873
   13,16,19-docosatrienoylcarnitine [cytosol] + L-carnitine [endoplasmic reticulum] ⇌ 13,16,19-docosatrienoylcarnitine [endoplasmic reticulum] + L-carnitine [cytosol]
   Genes: SLC22A5

82. MAR02874, EC 2.3.1.7
   13,16,19-docosatrienoyl-CoA + L-carnitine ⇌ 13,16,19-docosatrienoylcarnitine + CoA  (endoplasmic reticulum)
   Genes: CRAT

83. MAR02875
   10,13,16,19-docosatetraenoylcarnitine [cytosol] + L-carnitine [endoplasmic reticulum] ⇌ 10,13,16,19-docosatetraenoylcarnitine [endoplasmic reticulum] + L-carnitine [cytosol]
   Genes: SLC22A5

84. MAR02876, EC 2.3.1.7
   10,13,16,19-docosatetraenoyl-CoA + L-carnitine ⇌ 10,13,16,19-docosatetraenoylcarnitine + CoA  (endoplasmic reticulum)
   Genes: CRAT

85. MAR02878
   12,15,18,21-tetracosatetraenoylcarnitine [cytosol] + L-carnitine [endoplasmic reticulum] ⇌ 12,15,18,21-tetracosatetraenoylcarnitine [endoplasmic reticulum] + L-carnitine [cytosol]
   Genes: SLC22A5

86. MAR02879, EC 2.3.1.7
   12,15,18,21-tetracosatetraenoyl-CoA + L-carnitine ⇌ 12,15,18,21-tetracosatetraenoylcarnitine + CoA  (endoplasmic reticulum)
   Genes: CRAT

87. MAR02880
   L-carnitine [cytosol] + linoleic-carnitine [endoplasmic reticulum] ⇌ L-carnitine [endoplasmic reticulum] + linoleic-carnitine [cytosol]
   Genes: SLC22A5

88. MAR02882, EC 2.3.1.7
   CoA + linoleic-carnitine ⇌ L-carnitine + linoleoyl-CoA  (endoplasmic reticulum)
   Genes: CRAT

89. MAR02892
   arachidonyl-carnitine [endoplasmic reticulum] + L-carnitine [cytosol] ⇌ arachidonyl-carnitine [cytosol] + L-carnitine [endoplasmic reticulum]
   Genes: SLC22A5

90. MAR02894, EC 2.3.1.7
   arachidonyl-carnitine + CoA ⇌ arachidonyl-CoA + L-carnitine  (endoplasmic reticulum)
   Genes: CRAT

91. MAR02896
   L-carnitine [cytosol] + ocosatetraenoylcarnitine [endoplasmic reticulum] ⇌ L-carnitine [endoplasmic reticulum] + ocosatetraenoylcarnitine [cytosol]
   Genes: SLC22A5

92. MAR02897, EC 2.3.1.7
   (7Z,10Z,13Z,16Z)-docosatetraenoyl-CoA + L-carnitine ⇌ CoA + ocosatetraenoylcarnitine  (endoplasmic reticulum)
   Genes: CRAT

93. MAR02898
   (4Z,7Z,10Z,13Z,16Z)-docosapentaenoylcarnitine [cytosol] + L-carnitine [endoplasmic reticulum] ⇌ (4Z,7Z,10Z,13Z,16Z)-docosapentaenoylcarnitine [endoplasmic reticulum] + L-carnitine [cytosol]
   Genes: SLC22A5

94. MAR02899, EC 2.3.1.7
   (4Z,7Z,10Z,13Z,16Z)-docosapentaenoyl-CoA + L-carnitine ⇌ (4Z,7Z,10Z,13Z,16Z)-docosapentaenoylcarnitine + CoA  (endoplasmic reticulum)
   Genes: CRAT

95. MAR02884
   gamma-linolenoylcarnitine [endoplasmic reticulum] + L-carnitine [cytosol] → gamma-linolenoylcarnitine [cytosol] + L-carnitine [endoplasmic reticulum]
   Genes: SLC22A5 Closed in the default model.

96. MAR02900
   eicosadienoylcarnitine [endoplasmic reticulum] + L-carnitine [cytosol] ⇌ eicosadienoylcarnitine [cytosol] + L-carnitine [endoplasmic reticulum]
   Genes: SLC22A5

97. MAR02901, EC 2.3.1.7
   (11Z,14Z)-eicosadienoyl-CoA + L-carnitine ⇌ CoA + eicosadienoylcarnitine  (endoplasmic reticulum)
   Genes: CRAT

98. MAR02902
   (13Z,16Z)-docosadienoylcarnitine [cytosol] + L-carnitine [endoplasmic reticulum] ⇌ (13Z,16Z)-docosadienoylcarnitine [endoplasmic reticulum] + L-carnitine [cytosol]
   Genes: SLC22A5

99. MAR02903, EC 2.3.1.7
   (13Z,16Z)-docosadienoyl-CoA + L-carnitine ⇌ (13Z,16Z)-docosadienoylcarnitine + CoA + H+  (endoplasmic reticulum)
   Genes: CRAT

100. MAR02888
   eicosatrienoylcarnitine [endoplasmic reticulum] + L-carnitine [cytosol] → eicosatrienoylcarnitine [cytosol] + L-carnitine [endoplasmic reticulum]
   Genes: SLC22A5 Closed in the default model.

101. MAR02904
   10,13,16-docosatrienoylcarnitine [cytosol] + L-carnitine [endoplasmic reticulum] ⇌ 10,13,16-docosatrienoylcarnitine [endoplasmic reticulum] + L-carnitine [cytosol]
   Genes: SLC22A5

102. MAR02905, EC 2.3.1.7
   10,13,16-docosatrienoyl-CoA + L-carnitine ⇌ 10,13,16-docosatrienoylcarnitine + CoA  (endoplasmic reticulum)
   Genes: CRAT

103. MAR02906, EC 2.3.1.21
   CoA + tricosanoylcarnitine ⇌ L-carnitine + tricosanoyl-CoA  (cytosol)
   Genes: CPT1A or CPT1C or CPT1B

104. MAR02907
   L-carnitine [cytosol] + tricosanoylcarnitine [endoplasmic reticulum] ⇌ L-carnitine [endoplasmic reticulum] + tricosanoylcarnitine [cytosol]
   Genes: SLC22A5

105. MAR02908, EC 2.3.1.7
   CoA + tricosanoylcarnitine ⇌ L-carnitine + tricosanoyl-CoA  (endoplasmic reticulum)
   Genes: CRAT

106. MAR02910
   L-carnitine [cytosol] + tetracosanoylcarnitine [endoplasmic reticulum] ⇌ L-carnitine [endoplasmic reticulum] + tetracosanoylcarnitine [cytosol]
   Genes: SLC22A5

107. MAR02911, EC 2.3.1.7
   CoA + tetracosanoylcarnitine ⇌ L-carnitine + tetracosanoyl-CoA  (endoplasmic reticulum)
   Genes: CRAT

108. MAR02913
   (15Z)-tetracosenoylcarnitine [cytosol] + L-carnitine [endoplasmic reticulum] ⇌ (15Z)-tetracosenoylcarnitine [endoplasmic reticulum] + L-carnitine [cytosol]
   Genes: SLC22A5

109. MAR02914, EC 2.3.1.7
   (15Z)-tetracosenoyl-CoA + L-carnitine ⇌ (15Z)-tetracosenoylcarnitine + CoA  (endoplasmic reticulum)
   Genes: CRAT

110. MAR02909, EC 2.3.1.21
   CoA + tetracosanoylcarnitine ⇌ L-carnitine + tetracosanoyl-CoA  (cytosol)
   Genes: CPT1A or CPT1C or CPT1B

111. MAR02912, EC 2.3.1.21
   (15Z)-tetracosenoyl-CoA + L-carnitine ⇌ (15Z)-tetracosenoylcarnitine + CoA  (cytosol)
   Genes: CPT1A or CPT1C or CPT1B

112. MAR02915, EC 2.3.1.21
   CoA + hexacosanoylcarnitine ⇌ hexacosanoyl-CoA + L-carnitine  (cytosol)
   Genes: CPT1A or CPT1C or CPT1B

113. MAR02916
   hexacosanoylcarnitine [endoplasmic reticulum] + L-carnitine [cytosol] ⇌ hexacosanoylcarnitine [cytosol] + L-carnitine [endoplasmic reticulum]
   Genes: SLC22A5

114. MAR02917, EC 2.3.1.7
   CoA + hexacosanoylcarnitine ⇌ hexacosanoyl-CoA + L-carnitine  (endoplasmic reticulum)
   Genes: CRAT

115. MAR02919
   hexacosenoylcarnitine [endoplasmic reticulum] + L-carnitine [cytosol] ⇌ hexacosenoylcarnitine [cytosol] + L-carnitine [endoplasmic reticulum]
   Genes: SLC22A5

116. MAR02918, EC 2.3.1.21
   CoA + hexacosenoylcarnitine ⇌ hexacosenoyl-CoA + L-carnitine  (cytosol)
   Genes: CPT1A or CPT1C or CPT1B

117. MAR02921, EC 2.3.1.21
   (9Z,12Z,15Z,18Z,21Z)-tetracosapentaenoyl-CoA + L-carnitine → (9Z,12Z,15Z,18Z,21Z)-tetracosapentaenoylcarnitine + CoA  (cytosol)
   Genes: CPT1A or CPT1C or CPT1B Closed in the default model.

118. MAR02922
   (9Z,12Z,15Z,18Z,21Z)-tetracosapentaenoylcarnitine [cytosol] + L-carnitine [endoplasmic reticulum] ⇌ (9Z,12Z,15Z,18Z,21Z)-tetracosapentaenoylcarnitine [endoplasmic reticulum] + L-carnitine [cytosol]
   Genes: SLC22A5

119. MAR02923, EC 2.3.1.7
   (9Z,12Z,15Z,18Z,21Z)-tetracosapentaenoyl-CoA + L-carnitine ⇌ (9Z,12Z,15Z,18Z,21Z)-tetracosapentaenoylcarnitine + CoA  (endoplasmic reticulum)
   Genes: CRAT

120. MAR02924, EC 2.3.1.21
   (9Z,12Z,15Z,18Z)-tetracosatetraenoyl-CoA + L-carnitine → (9Z,12Z,15Z,18Z)-tetracosatetraenoylcarnitine + CoA  (cytosol)
   Genes: CPT1A or CPT1C or CPT1B Closed in the default model.

121. MAR02925
   (9Z,12Z,15Z,18Z)-tetracosatetraenoylcarnitine [cytosol] + L-carnitine [endoplasmic reticulum] ⇌ (9Z,12Z,15Z,18Z)-tetracosatetraenoylcarnitine [endoplasmic reticulum] + L-carnitine [cytosol]
   Genes: SLC22A5

122. MAR02926, EC 2.3.1.7
   (9Z,12Z,15Z,18Z)-tetracosatetraenoyl-CoA + L-carnitine ⇌ (9Z,12Z,15Z,18Z)-tetracosatetraenoylcarnitine + CoA  (endoplasmic reticulum)
   Genes: CRAT

123. MAR02927, EC 2.3.1.21
   (6Z,9Z,12Z,15Z,18Z)-tetracosapentaenoyl-CoA + L-carnitine → (6Z,9Z,12Z,15Z,18Z)-tetracosapentaenoylcarnitine + CoA  (cytosol)
   Genes: CPT1A or CPT1C or CPT1B Closed in the default model.

124. MAR02928
   (6Z,9Z,12Z,15Z,18Z)-tetracosapentaenoylcarnitine [cytosol] + L-carnitine [endoplasmic reticulum] ⇌ (6Z,9Z,12Z,15Z,18Z)-tetracosapentaenoylcarnitine [endoplasmic reticulum] + L-carnitine [cytosol]
   Genes: SLC22A5

125. MAR02929, EC 2.3.1.7
   (6Z,9Z,12Z,15Z,18Z)-tetracosapentaenoyl-CoA + L-carnitine ⇌ (6Z,9Z,12Z,15Z,18Z)-tetracosapentaenoylcarnitine + CoA  (endoplasmic reticulum)
   Genes: CRAT

126. MAR02930, EC 2.3.1.21
   (6Z,9Z,12Z,15Z,18Z,21Z)-tetracosahexaenoyl-CoA + L-carnitine ⇌ (6Z,9Z,12Z,15Z,18Z,21Z)-tetracosahexaenoylcarnitine + CoA  (cytosol)
   Genes: CPT1A or CPT1C or CPT1B

127. MAR02931
   (6Z,9Z,12Z,15Z,18Z,21Z)-tetracosahexaenoylcarnitine [cytosol] + L-carnitine [endoplasmic reticulum] ⇌ (6Z,9Z,12Z,15Z,18Z,21Z)-tetracosahexaenoylcarnitine [endoplasmic reticulum] + L-carnitine [cytosol]
   Genes: SLC22A5

128. MAR02932, EC 2.3.1.7
   (6Z,9Z,12Z,15Z,18Z,21Z)-tetracosahexaenoyl-CoA + L-carnitine ⇌ (6Z,9Z,12Z,15Z,18Z,21Z)-tetracosahexaenoylcarnitine + CoA  (endoplasmic reticulum)
   Genes: CRAT

129. MAR02920, EC 2.3.1.7
   CoA + hexacosenoylcarnitine ⇌ hexacosenoyl-CoA + L-carnitine  (endoplasmic reticulum)
   Genes: CRAT

130. MAR02886, EC 2.3.1.7
   CoA + gamma-linolenoylcarnitine → gamma-linolenoyl-CoA + L-carnitine  (endoplasmic reticulum)
   Genes: CRAT Closed in the default model.

131. MAR02890, EC 2.3.1.7
   CoA + eicosatrienoylcarnitine → dihomo-gamma-linolenoyl-CoA + L-carnitine  (endoplasmic reticulum)
   Genes: CRAT Closed in the default model.

Genes: SLC22A5, CRAT, SLC25A20, SLC25A29, CPT1A, CPT1C, CPT1B